De Novo Triacylglycerol Biosynthesis TG(16:1(9Z)/18:3(6Z,9Z,12Z)/20:4(8Z,11Z,14Z,17Z)) (SMP0021472, PW022347)

Organism: Homo sapiens
Category: Metabolic

Summary:
A triglyceride (TG, triacylglycerol, TAG, or triacylglyceride) is an ester derived from glycerol and three fatty acids. Triglycerides are the main constituents of body fat in humans and other animals, as well as vegetable fat. They are also present in the blood to enable the bidirectional transference of adipose fat and blood glucose from the liver, and are a major component of human skin oils. (Wikipedia) De novo biosynthesis of triglycerides is also known as the phosphatidic acid pathway, and it is mainly associated with the liver and adipose tissue. All membrane-localized enzymes are coloured dark green in the image. First, dihydroxyacetone phosphate (or glycerone phosphate) from glycolysis is used by the cytosolic enzyme glycerol-3-phosphate dehydrogenase [NAD(+)] to synthesize sn-glycerol 3-phosphate. Second, the mitochondrial outer membrane enzyme glycerol-3-phosphate acyltransferase esterifies an acyl-group to the sn-1 position of sn-glycerol 3-phosphate to form 1-acyl-sn-glycerol 3-phosphate (lysophosphatidic acid or LPA). The next three steps are localized to the endoplasmic reticulum membrane. The enzyme 1-acyl-sn-glycerol-3-phosphate acyltransferase converts LPA into phosphatidic acid (1,2-diacyl-sn-glycerol 3-phosphate) by esterifying an acyl-group to the sn-2 position of the glycerol backbone. Next, magnesium-dependent phosphatidate phosphatase catalyzes the conversion of phosphatidic acid into diacylglycerol. Last, the enzyme diacylglycerol O-acyltransferase synthesizes triacylglycerol from diacylglycerol and a fatty acyl-CoA.

Reactions:
1. NADH + Dihydroxyacetone phosphate + Hydrogen Ion => NAD + Glycerol 3-phosphate; catalyst: Glycerol-3-phosphate dehydrogenase [NAD(+)], cytoplasmic (GPD1)
2. Palmitoleyl-CoA + Glycerol 3-phosphate => Coenzyme A + LPA(16:1(9Z)/0:0); catalyst: Glycerol-3-phosphate acyltransferase 1, mitochondrial (GPAM)
3. LPA(16:1(9Z)/0:0) + gamma-Linolenoyl-CoA => Coenzyme A + PA(16:1(9Z)/18:3(6Z,9Z,12Z)); catalyst: 1-acyl-sn-glycerol-3-phosphate acyltransferase alpha (AGPAT1)
4. PA(16:1(9Z)/18:3(6Z,9Z,12Z)) + Water => DG(16:1(9Z)/18:3(6Z,9Z,12Z)/0:0) + Phosphate; catalyst: Phosphatidate phosphatase LPIN1 (LPIN1)
5. DG(16:1(9Z)/18:3(6Z,9Z,12Z)/0:0) + Eicosatetraenoyl-CoA => TG(16:1(9Z)/18:3(6Z,9Z,12Z)/20:4(8Z,11Z,14Z,17Z)) + Coenzyme A; catalyst: Diacylglycerol O-acyltransferase 1 (DGAT1)

Linked pathways:
Glycolysis via Dihydroxyacetone phosphate

Proteins:
Glycerol-3-phosphate acyltransferase 1, mitochondrial (GPAM, Q9HCL2); Glycerol-3-phosphate dehydrogenase [NAD(+)], cytoplasmic (GPD1, P21695); 1-acyl-sn-glycerol-3-phosphate acyltransferase alpha (AGPAT1, Q99943); Diacylglycerol O-acyltransferase 1 (DGAT1, O75907); Phosphatidate phosphatase LPIN1 (LPIN1, Q14693)

Metabolites:
Coenzyme A; DG(16:1(9Z)/18:3(6Z,9Z,12Z)/0:0); Dihydroxyacetone phosphate; Eicosatetraenoyl-CoA; Glycerol 3-phosphate; Hydrogen Ion; LPA(16:1(9Z)/0:0); NAD; NADH; PA(16:1(9Z)/18:3(6Z,9Z,12Z)); Palmitoleyl-CoA; Phosphate; TG(16:1(9Z)/18:3(6Z,9Z,12Z)/20:4(8Z,11Z,14Z,17Z)); Water; gamma-Linolenoyl-CoA

References:
PMID 18238778, PMID 21873652, PMID 16214399, PMID 8944226, PMID 24549054, PMID 7772607, PMID 14702039, PMID 17974005